A KEGG organism pathway
Organism: Mixta gaviniae (Prokaryotes > Bacteria > Enterobacteria > Mixta) (part 6 of 8)
Projected from a reference pathway through KEGG orthologs, so not all of it need apply to this organism.

Further reactions
(S)-3-Hydroxybutanoyl-CoA <=> (R)-3-Hydroxybutanoyl-CoA (R03276, EC 5.1.2.3). Catalysed by 3-hydroxyacyl-CoA dehydrogenase / enoyl-CoA hydratase / 3-hydroxybutyryl-CoA epimerase: fadJ; 3-hydroxyacyl-CoA dehydrogenase / enoyl-CoA hydratase / 3-hydroxybutyryl-CoA epimerase / enoyl-CoA isomerase: C2E15_20065.
3-Oxopropanoate <=> beta-Alanine. beta-Alanine + 2-Oxoglutarate <=> 3-Oxopropanoate + L-Glutamate (R00908, EC 2.6.1.19). Catalysed by 4-aminobutyrate aminotransferase / (S)-3-amino-2-methylpropionate transaminase / 5-aminovalerate transaminase: gabT.
Propanoyl-CoA <=> Propanoyl phosphate. Propanoyl-CoA + Orthophosphate <=> Propanoyl phosphate + CoA (R00921, EC 2.3.1.8). Catalysed by phosphate acetyltransferase: C2E15_14510.
Propanoyl-CoA <=> 2-Methylacetoacetyl-CoA. Propanoyl-CoA + Acetyl-CoA <=> CoA + 2-Methylacetoacetyl-CoA (R00927, EC 2.3.1.16). Catalysed by acetyl-CoA acyltransferase: fadI, C2E15_20070.
2,5-Dichloro-4-oxohex-2-enedioate <=> 2,5-Dichloro-carboxymethylenebut-2-en-4-olide. 2,5-Dichloro-carboxymethylenebut-2-en-4-olide + H2O <=> 2,5-Dichloro-4-oxohex-2-enedioate (R06835, EC 3.1.1.45). Catalysed by carboxymethylenebutenolidase: C2E15_19365, C2E15_20135.
Fumarate <=> L-Aspartate. L-Aspartate <=> Fumarate + Ammonia (R00490, EC 4.3.1.1). Catalysed by aspartate ammonia-lyase: aspA (C2E15_18800).
L-Glutamate <=> L-Glutamine. L-Glutamine + H2O <=> L-Glutamate + Ammonia (R00256, EC 3.5.1.2, 6.3.5.5). Catalysed by glutaminase: C2E15_10235; carbamoyl-phosphate synthase large subunit: carB; carbamoyl-phosphate synthase small subunit: C2E15_04115.
2-Oxoglutaramate <=> 2-Oxoglutarate. 2-Oxoglutaramate + H2O <=> 2-Oxoglutarate + Ammonia (R00269, EC 3.5.1.3). Catalysed by omega-amidase: C2E15_05090.
L-Glutamate <=> D-Glutamate (R00260, EC 5.1.1.3). Catalysed by glutamate racemase: C2E15_20495.
2-Oxoglutarate <=> L-Glutamate. 2 L-Glutamate + NADP+ <=> L-Glutamine + 2-Oxoglutarate + NADPH + H+ (R00114, EC 1.4.1.13). Catalysed by glutamate synthase (NADPH) large chain: C2E15_02540; glutamate synthase (NADPH) small chain: C2E15_02535.
L-Glutamate <=> (S)-1-Pyrroline-5-carboxylate. (S)-1-Pyrroline-5-carboxylate + NAD+ + 2 H2O <=> L-Glutamate + NADH + H+ (R00707, EC 1.2.1.88). Catalysed by RHH-type transcriptional regulator, proline utilization regulon repressor / proline dehydrogenase / delta 1-pyrroline-5-carboxylate dehydrogenase: putA.
2-Oxoglutarate <=> L-Glutamate. L-Glutamate + NAD+ + H2O <=> 2-Oxoglutarate + Ammonia + NADH + H+ (R00243, EC 1.4.1.3). Catalysed by glutamate dehydrogenase (NAD(P)+): C2E15_09000.
2-Hydroxy-3-oxopropanoate <=> 2-Dehydro-3-deoxy-D-glucarate. 2-Hydroxy-3-oxopropanoate + Pyruvate <=> 2-Dehydro-3-deoxy-D-glucarate (R03277, EC 4.1.2.20). Catalysed by 2-dehydro-3-deoxyglucarate aldolase: C2E15_16870.
Glyoxylate <=> Glycolate. Glycolate + NADP+ <=> Glyoxylate + NADPH + H+ (R00465, EC 1.1.1.79). Catalysed by glyoxylate/hydroxypyruvate/2-ketogluconate reductase: C2E15_00295; glyoxylate/hydroxypyruvate reductase: C2E15_09165.
(4R)-4-Hydroxy-2-oxoglutarate <=> L-erythro-4-Hydroxyglutamate. L-erythro-4-Hydroxyglutamate + 2-Oxoglutarate <=> (4R)-4-Hydroxy-2-oxoglutarate + L-Glutamate (R05052, EC 2.6.1.1). Catalysed by aspartate aminotransferase: C2E15_07720.
L-erythro-4-Hydroxyglutamate <=> L-1-Pyrroline-3-hydroxy-5-carboxylate. L-1-Pyrroline-3-hydroxy-5-carboxylate + NAD+ + 2 H2O <=> L-erythro-4-Hydroxyglutamate + NADH + H+ (R04444, EC 1.2.1.88). Catalysed by RHH-type transcriptional regulator, proline utilization regulon repressor / proline dehydrogenase / delta 1-pyrroline-5-carboxylate dehydrogenase: putA.
L-erythro-4-Hydroxyglutamate <=> L-1-Pyrroline-3-hydroxy-5-carboxylate. L-1-Pyrroline-3-hydroxy-5-carboxylate + NADP+ + 2 H2O <=> L-erythro-4-Hydroxyglutamate + NADPH + H+ (R04445, EC 1.2.1.88). Catalysed by RHH-type transcriptional regulator, proline utilization regulon repressor / proline dehydrogenase / delta 1-pyrroline-5-carboxylate dehydrogenase: putA.
L-erythro-4-Hydroxyglutamate <=> L-4-Hydroxyglutamate semialdehyde. L-erythro-4-Hydroxyglutamate + NADH + H+ <=> L-4-Hydroxyglutamate semialdehyde + NAD+ + H2O (R05051, EC 1.2.1.88). Catalysed by RHH-type transcriptional regulator, proline utilization regulon repressor / proline dehydrogenase / delta 1-pyrroline-5-carboxylate dehydrogenase: putA.
Glycolaldehyde <=> Glycolate. Glycolaldehyde + NAD+ + H2O <=> Glycolate + NADH + H+ (R01333, EC 1.2.1.21). Catalysed by lactaldehyde dehydrogenase / glycolaldehyde dehydrogenase: C2E15_10695.
Pyridoxine <=> Pyridoxine phosphate. ATP + Pyridoxine <=> ADP + Pyridoxine phosphate (R01909, EC 2.7.1.35). Catalysed by pyridoxine kinase: C2E15_09965.
Hydroxypyruvate <=> 2-Hydroxy-3-oxopropanoate (R01394, EC 5.3.1.22). Catalysed by hydroxypyruvate isomerase: C2E15_12375.
Glycine <=> L-2-Amino-3-oxobutanoic acid. Acetyl-CoA + Glycine <=> CoA + L-2-Amino-3-oxobutanoic acid (R00371, EC 2.3.1.29). Catalysed by glycine C-acetyltransferase: C2E15_20775.
Glycine <=> L-Threonine. L-Threonine <=> Glycine + Acetaldehyde (R00751, EC 4.1.2.48). Catalysed by threonine aldolase: C2E15_07500.
L-Threonine <=> L-2-Amino-3-oxobutanoic acid. L-Threonine + NAD+ <=> L-2-Amino-3-oxobutanoic acid + NADH + H+ (R01465, EC 1.1.1.103). Catalysed by threonine 3-dehydrogenase: C2E15_20770.
Ammonia <=> Hydroxylamine. Ammonia + NAD+ + H2O <=> Hydroxylamine + NADH + H+ (R00143, EC 1.7.99.1). Catalysed by hydroxylamine reductase: C2E15_07515.
Pyruvate <=> (S)-Lactate. (S)-Lactate + 2 Ferricytochrome c <=> Pyruvate + 2 Ferrocytochrome c + 2 H+ (R00196, EC 1.1.2.3). Catalysed by L-lactate dehydrogenase (cytochrome): lldD (C2E15_00360).
Acetate <=> Acetyl adenylate. ATP + Acetate <=> Diphosphate + Acetyl adenylate (R00316, EC 6.2.1.1). Catalysed by acetyl-CoA synthetase: acs.
Acetyl adenylate <=> Acetyl-CoA. Acetyl adenylate + CoA <=> AMP + Acetyl-CoA (R00236, EC 6.2.1.1). Catalysed by acetyl-CoA synthetase: acs.
Acetaldehyde <=> Acetate. Acetaldehyde + NADP+ + H2O <=> Acetate + NADPH + H+ (R00711, EC 1.2.1.-). Catalysed by aldehyde dehydrogenase: C2E15_09195.
Methylphosphonate <=> alpha-D-Ribose 1-methylphosphonate 5-triphosphate. ATP + Methylphosphonate <=> alpha-D-Ribose 1-methylphosphonate 5-triphosphate + Adenine (R10185, EC 2.7.8.37). Catalysed by alpha-D-ribose 1-methylphosphonate 5-triphosphate synthase subunit PhnH: phnH (C2E15_13195).
Methylglyoxal <=> Pyruvate. Methylglyoxal + NAD+ + H2O <=> Pyruvate + NADH + H+ (R00203, EC 1.2.1.22). Catalysed by lactaldehyde dehydrogenase / glycolaldehyde dehydrogenase: C2E15_10695.
Acetyl phosphate <=> Acetate. Acetyl phosphate + H2O <=> Acetate + Orthophosphate (R00317, EC 3.6.1.7). Catalysed by acylphosphatase: C2E15_07885.
Pyruvate <=> Acetyl-CoA. Pyruvate + CoA + NAD+ <=> Acetyl-CoA + CO2 + NADH + H+ (R00209, EC 1.2.1.104). Catalysed by pyruvate dehydrogenase E1 component: aceE (C2E15_04455); dihydrolipoyl dehydrogenase: lpdA; pyruvate dehydrogenase E2 component (dihydrolipoyllysine-residue acetyltransferase): aceF (C2E15_04460).
Pyruvate <=> Acetyl-CoA. Acetyl-CoA + Formate <=> CoA + Pyruvate (R00212, EC 2.3.1.54). Catalysed by formate C-acetyltransferase: pflB (C2E15_07610).
Pyruvate <=> (R)-Lactate. (R)-Lactate + NAD+ <=> Pyruvate + NADH + H+ (R00704, EC 1.1.1.28). Catalysed by D-lactate dehydrogenase (quinone): C2E15_07110; D-lactate dehydrogenase: C2E15_10860.
Pyruvate <=> L-Cysteine. L-Cysteine + H2O <=> Hydrogen sulfide + Pyruvate + Ammonia (R00782, EC 4.4.1.13). Catalysed by cysteine-S-conjugate beta-lyase: C2E15_17760; cysteine-S-conjugate beta-lyase: C2E15_12415.
L-Cystine <=> Thiocysteine. L-Cystine + H2O <=> Pyruvate + Ammonia + Thiocysteine (R02408, EC 4.4.1.13). Catalysed by cysteine-S-conjugate beta-lyase: C2E15_17760; cysteine-S-conjugate beta-lyase: C2E15_12415.
L-Cysteate <=> 3-Sulfopyruvate. L-Cysteate + 2-Oxoglutarate <=> 3-Sulfopyruvate + L-Glutamate (R02433, EC 2.6.1.1). Catalysed by aspartate aminotransferase: C2E15_07720.
D-Alanine <=> D-Alanyl-D-alanine. ATP + 2 D-Alanine <=> ADP + Orthophosphate + D-Alanyl-D-alanine (R01150, EC 6.3.2.4). Catalysed by D-alanine-D-alanine ligase: ddl (C2E15_04330).
Pyruvate <=> Mercaptopyruvate. Mercaptopyruvate + Thioredoxin <=> Hydrogen sulfide + Pyruvate + Thioredoxin disulfide (R03105, EC 2.8.1.2). Catalysed by thiosulfate/3-mercaptopyruvate sulfurtransferase: C2E15_15915.
L-Cysteine <=> D-Cysteine (R00903, EC 5.1.1.10). Catalysed by amino-acid racemase: C2E15_16010.
D-Cysteine <=> Pyruvate. D-Cysteine + H2O <=> Hydrogen sulfide + Ammonia + Pyruvate (R01874, EC 4.4.1.15). Catalysed by D-cysteine desulfhydrase: C2E15_12735.
Pyruvate <=> Acetate. Pyruvate + Ubiquinone + H2O <=> Acetate + Ubiquinol + CO2 (R03145, EC 1.2.5.1). Catalysed by pyruvate dehydrogenase (quinone): C2E15_07505, C2E15_13215.
3-Sulfinylpyruvate <=> 3-Sulfino-L-alanine. 3-Sulfino-L-alanine + 2-Oxoglutarate <=> 3-Sulfinylpyruvate + L-Glutamate (R02619, EC 2.6.1.1). Catalysed by aspartate aminotransferase: C2E15_07720.
L-Cysteine + [Enzyme]-cysteine <=> [Enzyme]-S-sulfanylcysteine. [Enzyme]-cysteine + L-Cysteine <=> [Enzyme]-S-sulfanylcysteine + L-Alanine (R07460, EC 2.8.1.7). Catalysed by cysteine desulfurase: C2E15_15960.
Pyruvate <=> (R)-Lactate. (R)-Lactate + Quinone <=> Pyruvate + Hydroquinone (R11591, EC 1.1.5.12). Catalysed by D-lactate dehydrogenase (quinone): C2E15_07110.
Mercaptopyruvate <=> L-Cysteine. L-Cysteine + 2-Oxoglutarate <=> Mercaptopyruvate + Glutamate (R00896, EC 2.6.1.1). Catalysed by aspartate aminotransferase: C2E15_07720.
Phosphoenolpyruvate <=> Pyruvate. Nucleoside triphosphate + Pyruvate <=> NDP + Phosphoenolpyruvate (R02320, EC 2.7.1.40). Catalysed by pyruvate kinase: C2E15_09825, pyk.
Oxaloacetate <=> L-Aspartate. L-Aspartate + H2O + Oxygen <=> Oxaloacetate + Ammonia + Hydrogen peroxide (R00357, EC 1.4.3.16). Catalysed by L-aspartate oxidase: C2E15_16125.
2-Oxoglutarate <=> Succinyl-CoA. 2-Oxoglutarate + CoA + NAD+ <=> Succinyl-CoA + CO2 + NADH + H+ (R08549, EC 1.2.1.105). Catalysed by 2-oxoglutarate dehydrogenase E1 component: C2E15_06690; dihydrolipoyl dehydrogenase: lpdA; 2-oxoglutarate dehydrogenase E2 component (dihydrolipoamide succinyltransferase): C2E15_06695.
D-Glutamate <=> D-Glutamine. D-Glutamine + H2O <=> D-Glutamate + Ammonia (R01579, EC 3.5.1.2). Catalysed by glutaminase: C2E15_10235.
L-Glutamine <=> D-Glutamine (R00579, EC 5.1.1.10). Catalysed by amino-acid racemase: C2E15_16010.
Long-chain acyl-[acyl-carrier protein] <=> 5'-Methylthioadenosine. Acyl-[acyl-carrier protein] + S-Adenosyl-L-methionine <=> Acyl-carrier protein + 5'-Methylthioadenosine + N-Acyl-L-homoserine lactone (R08940, EC 2.3.1.184). Catalysed by acyl homoserine lactone synthase: C2E15_07990; acyl homoserine lactone synthase: C2E15_17485.
2-Methylprop-2-enoyl-CoA <=> (S)-3-Hydroxyisobutyryl-CoA. 2-Methylprop-2-enoyl-CoA + H2O <=> (S)-3-Hydroxyisobutyryl-CoA (R04224, EC 4.2.1.17). Catalysed by 3-hydroxyacyl-CoA dehydrogenase / enoyl-CoA hydratase / 3-hydroxybutyryl-CoA epimerase: fadJ; 3-hydroxyacyl-CoA dehydrogenase / enoyl-CoA hydratase / 3-hydroxybutyryl-CoA epimerase / enoyl-CoA isomerase: C2E15_20065.
(S)-3-Hydroxyisobutyrate <=> (S)-Methylmalonate semialdehyde. (S)-3-Hydroxyisobutyrate + NAD+ <=> (S)-Methylmalonate semialdehyde + NADH + H+ (R05066, EC 1.1.1.31). Catalysed by 3-hydroxyisobutyrate dehydrogenase: C2E15_10555.
(S)-Methylmalonate semialdehyde <=> Propanoyl-CoA. (S)-Methylmalonate semialdehyde + CoA + NAD+ <=> Propanoyl-CoA + CO2 + NADH + H+ (R00935, EC 1.2.1.27). Catalysed by malonate-semialdehyde dehydrogenase (acetylating) / methylmalonate-semialdehyde dehydrogenase: mmsA.
(S)-Methylmalonate semialdehyde <=> L-3-Aminoisobutanoate. L-3-Aminoisobutanoate + 2-Oxoglutarate <=> (S)-Methylmalonate semialdehyde + L-Glutamate (R04188, EC 2.6.1.22). Catalysed by 4-aminobutyrate aminotransferase / (S)-3-amino-2-methylpropionate transaminase / 5-aminovalerate transaminase: gabT.
D-Phenylalanine <=> Phenylpyruvate. D-Phenylalanine + H2O + Quinone <=> Phenylpyruvate + Ammonia + Hydroquinone (R01374, EC 1.4.5.1). Catalysed by D-amino-acid dehydrogenase: C2E15_11745.
L-Phenylalanine <=> N-Acetyl-L-phenylalanine. Acetyl-CoA + L-Phenylalanine <=> CoA + N-Acetyl-L-phenylalanine (R00693, EC 2.3.1.53). Catalysed by L-phenylalanine/L-methionine N-acetyltransferase: C2E15_01605.
Mandelonitrile <=> Prunasin. Prunasin + H2O <=> Mandelonitrile + D-Glucose (R02558, EC 3.2.1.21). Catalysed by beta-glucosidase: C2E15_07115.
Prunasin <=> Amygdalin. Prunasin + D-Glucose <=> Amygdalin + H2O (R02985, EC 3.2.1.21). Catalysed by beta-glucosidase: C2E15_07115.
Quercetin <=> Isoquercitrin. Isoquercitrin + H2O <=> Quercetin + beta-D-Glucose (R13065, EC 3.2.1.21). Catalysed by beta-glucosidase: C2E15_07115.
Itaconate <=> Itaconyl-CoA. ATP + Itaconate + CoA <=> ADP + Orthophosphate + Itaconyl-CoA (R02404, EC 6.2.1.5). Catalysed by succinyl-CoA synthetase alpha subunit: C2E15_06705; succinyl-CoA synthetase beta subunit: C2E15_06700.
Glycerone phosphate <=> Methylglyoxal. Glycerone phosphate <=> Methylglyoxal + Orthophosphate (R01016, EC 4.2.3.3). Catalysed by methylglyoxal synthase: C2E15_07860.
2-Deoxy-5-keto-D-gluconic acid 6-phosphate <=> 2-Deoxy-5-keto-D-gluconic acid. 2-Deoxy-5-keto-D-gluconic acid + ATP <=> 2-Deoxy-5-keto-D-gluconic acid 6-phosphate + ADP (R05661, EC 2.7.1.92). Catalysed by 5-dehydro-2-deoxygluconokinase: iolC (C2E15_01460).
D-Ribulose 5-phosphate <=> D-Ribulose. ATP + D-Ribulose <=> ADP + D-Ribulose 5-phosphate (R01526, EC 2.7.1.16). Catalysed by L-ribulokinase: C2E15_10070.
GTP <=> GMP. GTP + H2O <=> GMP + Diphosphate (R00426, EC 3.6.1.9). Catalysed by nucleoside triphosphate diphosphatase: C2E15_16840.
GTP <=> Guanosine 3'-diphosphate 5'-triphosphate. ATP + GTP <=> AMP + Guanosine 3'-diphosphate 5'-triphosphate (R00429, EC 2.7.6.5). Catalysed by GTP pyrophosphokinase: C2E15_16845; GTP diphosphokinase / guanosine-3',5'-bis(diphosphate) 3'-diphosphatase: C2E15_20955.
Guanosine 3'-diphosphate 5'-triphosphate <=> Guanosine 3',5'-bis(diphosphate). Guanosine 3'-diphosphate 5'-triphosphate + H2O <=> Guanosine 3',5'-bis(diphosphate) + Orthophosphate (R03409, EC 3.6.1.11, 3.6.1.40). Catalysed by exopolyphosphatase / guanosine-5'-triphosphate,3'-diphosphate pyrophosphatase: C2E15_15760, C2E15_20390.
Guanosine 3',5'-bis(diphosphate) <=> GDP. Guanosine 3',5'-bis(diphosphate) + H2O <=> GDP + Diphosphate (R00336, EC 3.1.7.2). Catalysed by GTP diphosphokinase / guanosine-3',5'-bis(diphosphate) 3'-diphosphatase: C2E15_20955.
GDP <=> GTP. GTP + Pyruvate <=> GDP + Phosphoenolpyruvate (R00430, EC 2.7.1.40). Catalysed by pyruvate kinase: C2E15_09825, pyk.
GTP <=> 3',5'-Cyclic GMP. GTP <=> 3',5'-Cyclic GMP + Diphosphate (R00434, EC 4.6.1.1). Catalysed by adenylate cyclase, class 1: C2E15_20270.
GMP <=> Guanosine. ATP + Guanosine <=> ADP + GMP (R01228, EC 2.7.1.73). Catalysed by inosine kinase: C2E15_06065.
Guanine <=> GMP. GMP + Diphosphate <=> Guanine + 5-Phospho-alpha-D-ribose 1-diphosphate (R01229, EC 2.4.2.22, 2.4.2.8). Catalysed by hypoxanthine phosphoribosyltransferase: C2E15_04555; xanthine phosphoribosyltransferase: C2E15_05190.
Xanthine <=> Xanthosine 5'-phosphate. Xanthosine 5'-phosphate + Diphosphate <=> Xanthine + 5-Phospho-alpha-D-ribose 1-diphosphate (R02142, EC 2.4.2.22, 2.4.2.8). Catalysed by hypoxanthine phosphoribosyltransferase: C2E15_04555; xanthine phosphoribosyltransferase: C2E15_05190.
Xanthosine 5'-phosphate <=> Xanthosine. Xanthosine 5'-phosphate + H2O <=> Xanthosine + Orthophosphate (R02719, EC 3.1.3.5). Catalysed by 5'/3'-nucleotidase: C2E15_16735; 5'-nucleotidase / UDP-sugar diphosphatase: ushA.
Xanthosine <=> Xanthine. Xanthosine + Orthophosphate <=> Xanthine + alpha-D-Ribose 1-phosphate (R02297, EC 2.4.2.1). Catalysed by purine-nucleoside phosphorylase: deoD; purine/pyrimidine-nucleoside phosphorylase: C2E15_05670.
dGTP <=> dGMP. dGTP + H2O <=> dGMP + Diphosphate (R01855, EC 3.6.1.-). Catalysed by XTP/dITP diphosphohydrolase: C2E15_05470, C2E15_17410.
dGTP <=> Deoxyguanosine. dGTP + H2O <=> Deoxyguanosine + Triphosphate (R01856, EC 3.1.5.1). Catalysed by dGTPase: C2E15_04705.
Deoxyguanosine <=> dGMP. dGMP + H2O <=> Deoxyguanosine + Orthophosphate (R01968, EC 3.1.3.5, 3.1.3.89). Catalysed by 5'/3'-nucleotidase: C2E15_16735; 5'-deoxynucleotidase: C2E15_14480; 5'-nucleotidase / UDP-sugar diphosphatase: ushA.
Deoxyguanosine <=> Guanine. Deoxyguanosine + Orthophosphate <=> Guanine + 2-Deoxy-D-ribose 1-phosphate (R01969, EC 2.4.2.1). Catalysed by purine-nucleoside phosphorylase: deoD.
GTP <=> dGTP. GTP + Formate <=> dGTP + CO2 + H2O (R11633, EC 1.1.98.6). Catalysed by ribonucleoside-triphosphate reductase (formate): C2E15_02850.
Dihydrofolate <=> Folate. Dihydrofolate + NAD+ <=> Folate + NADH + H+ (R02235, EC 1.5.1.3). Catalysed by dihydrofolate reductase: C2E15_04140.
Folate <=> Tetrahydrofolate. Tetrahydrofolate + 2 NAD+ <=> Folate + 2 NADH + 2 H+ (R00937, EC 1.5.1.3). Catalysed by dihydrofolate reductase: C2E15_04140.
Tetrahydrofolate <=> 10-Formyltetrahydrofolate. 10-Formyltetrahydrofolate + H2O <=> Formate + Tetrahydrofolate (R00944, EC 3.5.1.10). Catalysed by formyltetrahydrofolate deformylase: purU (C2E15_11490).
Folinic acid <=> 5,10-Methenyltetrahydrofolate. ATP + Folinic acid + H+ <=> ADP + Orthophosphate + 5,10-Methenyltetrahydrofolate (R02301, EC 6.3.3.2). Catalysed by 5-formyltetrahydrofolate cyclo-ligase: C2E15_17270.
Tetrahydrofolate <=> 10-Formyltetrahydrofolate. L-Methionyl-tRNA + 10-Formyltetrahydrofolate <=> Tetrahydrofolate + N-Formylmethionyl-tRNA (R03940, EC 2.1.2.9). Catalysed by methionyl-tRNA formyltransferase: C2E15_02235.
Tetrahydrofolate <=> 5,10-Methenyltetrahydrofolate. 5'-Phosphoribosylglycinamide + 5,10-Methenyltetrahydrofolate + H2O <=> 5'-Phosphoribosyl-N-formylglycinamide + Tetrahydrofolate (R04326, EC 2.1.2.2). Catalysed by phosphoribosylglycinamide formyltransferase 1: C2E15_15735.
Folate <=> Tetrahydrofolate. Tetrahydrofolate + 2 NADP+ <=> Folate + 2 NADPH + 2 H+ (R00940, EC 1.5.1.3). Catalysed by dihydrofolate reductase: C2E15_04140.
Dihydrofolate <=> Folate. Dihydrofolate + NADP+ <=> Folate + NADPH + H+ (R02236, EC 1.5.1.3). Catalysed by dihydrofolate reductase: C2E15_04140.
Thiosulfate <=> Sulfite. Thiosulfate + Cyanide ion <=> Sulfite + Thiocyanate (R01931, EC 2.8.1.1). Catalysed by thiosulfate/3-mercaptopyruvate sulfurtransferase: C2E15_15915; thiosulfate sulfurtransferase: C2E15_01670.
P1,P4-Bis(5'-adenosyl)tetraphosphate <=> ADP. P1,P4-Bis(5'-adenosyl)tetraphosphate + H2O <=> 2 ADP (R00125, EC 3.6.1.41). Catalysed by bis(5'-nucleosyl)-tetraphosphatase (symmetrical): apaH (C2E15_04150).
AMP <=> Adenine. AMP + H2O <=> Adenine + D-Ribose 5-phosphate (R00182, EC 3.2.2.4). Catalysed by pyrimidine/purine-5'-nucleotide nucleosidase: C2E15_16920.
Adenosine <=> Adenine. Adenosine + Orthophosphate <=> Adenine + alpha-D-Ribose 1-phosphate (R01561, EC 2.4.2.1). Catalysed by purine-nucleoside phosphorylase: deoD; purine-nucleoside/S-methyl-5'-thioadenosine phosphorylase / adenosine deaminase: C2E15_16555, C2E15_18245; purine/pyrimidine-nucleoside phosphorylase: C2E15_05670.
AMP <=> Adenine. AMP + Diphosphate <=> Adenine + 5-Phospho-alpha-D-ribose 1-diphosphate (R00190, EC 2.4.2.7). Catalysed by adenine phosphoribosyltransferase: C2E15_06030.
ATP <=> AMP. ATP + H2O <=> AMP + Diphosphate (R00087, EC 3.6.1.9). Catalysed by nucleoside triphosphate diphosphatase: C2E15_16840.
ATP <=> 3',5'-Cyclic AMP. ATP <=> 3',5'-Cyclic AMP + Diphosphate (R00089, EC 4.6.1.1). Catalysed by adenylate cyclase, class 1: C2E15_20270.
3',5'-Cyclic AMP <=> AMP. 3',5'-Cyclic AMP + H2O <=> AMP (R00191, EC 3.1.4.53). Catalysed by 3',5'-cyclic-AMP phosphodiesterase: C2E15_17820.
dATP <=> dADP. dATP + Pyruvate <=> dADP + Phosphoenolpyruvate (R01138, EC 2.7.1.40). Catalysed by pyruvate kinase: C2E15_09825, pyk.
dADP <=> dAMP. ATP + dAMP <=> ADP + dADP (R01547, EC 2.7.4.3). Catalysed by adenylate kinase: C2E15_06055.
dAMP <=> Deoxyadenosine. dAMP + H2O <=> Deoxyadenosine + Orthophosphate (R02088, EC 3.1.3.5, 3.1.3.89). Catalysed by 5'/3'-nucleotidase: C2E15_16735; 5'-deoxynucleotidase: C2E15_14480; 5'-nucleotidase / UDP-sugar diphosphatase: ushA.
Deoxyadenosine <=> Deoxyinosine. Deoxyadenosine + H2O <=> Deoxyinosine + Ammonia (R02556, EC 3.5.4.4). Catalysed by adenosine deaminase: C2E15_10095.
Deoxyadenosine <=> Adenine. Deoxyadenosine + Orthophosphate <=> Adenine + 2-Deoxy-D-ribose 1-phosphate (R02557, EC 2.4.2.1). Catalysed by purine-nucleoside phosphorylase: deoD.
ATP <=> dATP. ATP + Formate <=> dATP + CO2 + H2O (R11634, EC 1.1.98.6). Catalysed by ribonucleoside-triphosphate reductase (formate): C2E15_02850.
Methanesulfonic acid <=> Sulfite. Methanesulfonic acid + Reduced FMN + Oxygen <=> FMN + Sulfite + H2O + Formaldehyde (R10206, EC 1.14.14.34, 1.14.14.5). Catalysed by FMN reductase: C2E15_07765; alkanesulfonate monooxygenase: ssuD (C2E15_07755).
L-Methionine <=> Methanethiol. L-Methionine + H2O <=> Methanethiol + Ammonia + 2-Oxobutanoate (R00654, EC 4.4.1.11). Catalysed by methionine-gamma-lyase: C2E15_04550.
L-Methionine <=> L-Methionine S-oxide. L-Methionine + Thioredoxin disulfide + H2O <=> L-Methionine S-oxide + Thioredoxin (R02025, EC 1.8.4.14). Catalysed by L-methionine (R)-S-oxide reductase: C2E15_11945.
Cob(I)yrinate a,c diamide <=> Adenosyl cobyrinate a,c diamide. Cob(I)yrinate a,c diamide + ATP <=> Adenosyl cobyrinate a,c diamide + Triphosphate (R05220, EC 2.5.1.17). Catalysed by cob(I)alamin adenosyltransferase: cobO.
1-(5'-Phosphoribosyl)-5-amino-4-imidazolecarboxamide <=> 5-Amino-4-imidazolecarboxyamide. 1-(5'-Phosphoribosyl)-5-amino-4-imidazolecarboxamide + Diphosphate <=> 5-Amino-4-imidazolecarboxyamide + 5-Phospho-alpha-D-ribose 1-diphosphate (R04378, EC 2.4.2.7). Catalysed by adenine phosphoribosyltransferase: C2E15_06030.
IMP <=> Inosine. ATP + Inosine <=> ADP + IMP (R01131, EC 2.7.1.73). Catalysed by inosine kinase: C2E15_06065.
Hypoxanthine <=> Deoxyinosine. Deoxyinosine + Orthophosphate <=> Hypoxanthine + 2-Deoxy-D-ribose 1-phosphate (R02748, EC 2.4.2.1). Catalysed by purine-nucleoside phosphorylase: deoD.
IMP <=> Hypoxanthine. IMP + Diphosphate <=> Hypoxanthine + 5-Phospho-alpha-D-ribose 1-diphosphate (R01132, EC 2.4.2.8). Catalysed by hypoxanthine phosphoribosyltransferase: C2E15_04555.
IMP <=> GMP. IMP + Ammonia + NADP+ <=> GMP + NADPH + H+ (R01134, EC 1.7.1.7). Catalysed by GMP reductase: C2E15_04400.
Dimethylallyl diphosphate <=> tRNA containing 6-isopentenyladenosine. Dimethylallyl diphosphate + tRNA adenine <=> Diphosphate + tRNA containing 6-isopentenyladenosine (R01122, EC 2.5.1.75). Catalysed by tRNA dimethylallyltransferase: C2E15_18630.
3-Methyl-2-oxobutanoic acid <=> L-Valine. L-Valine + Pyruvate <=> 3-Methyl-2-oxobutanoic acid + L-Alanine (R01215, EC 2.6.1.66). Catalysed by valine--pyruvate aminotransferase: C2E15_00285; alanine-synthesizing transaminase: C2E15_14475.
2-Oxobutanoate <=> Propanoyl-CoA. 2-Oxobutanoate + CoA <=> Propanoyl-CoA + Formate (R06987, EC 2.3.1.54). Catalysed by formate C-acetyltransferase: pflB.
alpha-D-Glucose <=> D-Fructose (R00878, EC 5.3.1.5). Catalysed by xylose isomerase: xylA (C2E15_00675).
D-Fructose <=> D-Fructose 6-phosphate. ATP + D-Fructose <=> ADP + D-Fructose 6-phosphate (R00760, EC 2.7.1.4). Catalysed by fructokinase: C2E15_05680, C2E15_19580.
D-Fructose 1-phosphate <=> Glycerone phosphate. D-Fructose 1-phosphate <=> Glycerone phosphate + D-Glyceraldehyde (R02568, EC 4.1.2.13). Catalysed by fructose-bisphosphate aldolase, class II: C2E15_17305.
D-Fructose 1-phosphate <=> D-Fructose 1,6-bisphosphate. ATP + D-Fructose 1-phosphate <=> ADP + D-Fructose 1,6-bisphosphate (R13203, EC 2.7.1.56). Catalysed by 1-phosphofructokinase: C2E15_13975.
D-Mannose <=> D-Mannose 6-phosphate. Protein N(pi)-phospho-L-histidine + D-Mannose <=> Protein histidine + D-Mannose 6-phosphate (R02630, EC 2.7.1.191). Catalysed by mannose PTS system EIIAB component: C2E15_11865; mannose PTS system EIIC component: C2E15_11870.
D-Fructose <=> D-Fructose 1-phosphate. Protein N(pi)-phospho-L-histidine + D-Fructose <=> Protein histidine + D-Fructose 1-phosphate (R03232, EC 2.7.1.202). Catalysed by fructose PTS system EIIBC or EIIC component: C2E15_13970.
alpha-D-Glucose <=> beta-D-Glucose (R01602, EC 5.1.3.3). Catalysed by aldose 1-epimerase: galM.
beta-D-Glucose <=> beta-D-Glucose 6-phosphate. ATP + beta-D-Glucose <=> ADP + beta-D-Glucose 6-phosphate (R01600, EC 2.7.1.2). Catalysed by glucokinase: C2E15_15290.
alpha-D-Glucose 6-phosphate <=> alpha-D-Glucose. Protein N(pi)-phospho-L-histidine + D-Glucose <=> Protein histidine + alpha-D-Glucose 6-phosphate (R02738, EC 2.7.1.199). Catalysed by sugar PTS system EIIA component: C2E15_15425; glucose PTS system EIICB or EIICBA component: C2E15_08355; maltose/glucose PTS system EIICB component: C2E15_11185; glucose PTS system EIICBA or EIICB component: C2E15_19355.
CTP <=> CMP. CTP + H2O <=> CMP + Diphosphate (R00515, EC 3.6.1.9, 3.6.1.-). Catalysed by nucleoside triphosphate diphosphatase: C2E15_16840; nucleoside triphosphate pyrophosphatase: C2E15_02420.
CMP <=> Cytosine. CMP + H2O <=> Cytosine + D-Ribose 5-phosphate (R00510, EC 3.2.2.10). Catalysed by pyrimidine/purine-5'-nucleotide nucleosidase: C2E15_16920.
CMP <=> Cytidine. CMP + H2O <=> Cytidine + Orthophosphate (R00511, EC 3.1.3.5, 3.1.3.-). Catalysed by 5'/3'-nucleotidase: C2E15_16735; pyrimidine 5'-nucleotidase: C2E15_03500; 5'-nucleotidase / UDP-sugar diphosphatase: ushA.
Cytidine <=> Uridine. Cytidine + H2O <=> Uridine + Ammonia (R01878, EC 3.5.4.5). Catalysed by cytidine deaminase: C2E15_13860.
Uracil <=> Cytosine. Cytosine + H2O <=> Uracil + Ammonia (R00974, EC 3.5.4.1). Catalysed by cytosine/creatinine deaminase: C2E15_01870.
Cytidine <=> Cytosine. Cytidine + Orthophosphate <=> Cytosine + alpha-D-Ribose 1-phosphate (R02296, EC 2.4.2.2). Catalysed by purine/pyrimidine-nucleoside phosphorylase: C2E15_05670.
CMP <=> Cytidine. ATP + Cytidine <=> ADP + CMP (R00513, EC 2.7.1.48). Catalysed by uridine kinase: C2E15_13580.
CMP <=> Cytidine. UTP + Cytidine <=> UDP + CMP (R00516). Catalysed by uridine kinase: C2E15_13580.
CMP <=> Cytidine. GTP + Cytidine <=> GDP + CMP (R00517, EC 2.7.1.48). Catalysed by uridine kinase: C2E15_13580.
CMP <=> Cytidine. dATP + Cytidine <=> dADP + CMP (R01548). Catalysed by uridine kinase: C2E15_13580.
CMP <=> Cytidine. dGTP + Cytidine <=> dGDP + CMP (R02091). Catalysed by uridine kinase: C2E15_13580.
CMP <=> Cytidine. dCTP + Cytidine <=> dCDP + CMP (R02371). Catalysed by uridine kinase: C2E15_13580.
CMP <=> Cytidine. dUTP + Cytidine <=> dUDP + CMP (R02372). Catalysed by uridine kinase: C2E15_13580.
CDP <=> CMP. ATP + CMP <=> ADP + CDP (R00512, EC 2.7.4.25). Catalysed by CMP/dCMP kinase: C2E15_07635.
dCTP <=> dUTP. dCTP + H2O <=> dUTP + Ammonia (R02325, EC 3.5.4.13). Catalysed by dCTP deaminase: C2E15_13575.
dUDP <=> dUMP. ATP + dUMP <=> ADP + dUDP (R02098, EC 2.7.4.9). Catalysed by dTMP kinase: C2E15_08340.
dUTP <=> UTP. UTP + Formate <=> dUTP + CO2 + H2O (R11635, EC 1.1.98.6). Catalysed by ribonucleoside-triphosphate reductase (formate): C2E15_02850.
CTP <=> dCTP. CTP + Formate <=> dCTP + CO2 + H2O (R11636, EC 1.1.98.6). Catalysed by ribonucleoside-triphosphate reductase (formate): C2E15_02850.
L-Serine <=> D-Serine (R00589, EC 5.1.1.10). Catalysed by amino-acid racemase: C2E15_16010.
D-Serine <=> Pyruvate. D-Serine <=> Pyruvate + Ammonia (R00221, EC 4.3.1.18). Catalysed by D-serine dehydratase: C2E15_06240.
L-Serine <=> Dehydroalanine. L-Serine <=> Dehydroalanine + H2O (R00590, EC 4.3.1.17). Catalysed by L-serine dehydratase: C2E15_11850.
L-Serine <=> 5,10-Methylenetetrahydromethanopterin. L-Serine + 5,6,7,8-Tetrahydromethanopterin <=> 5,10-Methylenetetrahydromethanopterin + Glycine + H2O (R09099, EC 2.1.2.1). Catalysed by glycine hydroxymethyltransferase: C2E15_16000.
D-Glycerate <=> 2-Hydroxy-3-oxopropanoate. D-Glycerate + NAD+ <=> 2-Hydroxy-3-oxopropanoate + NADH + H+ (R01745, EC 1.1.1.60). Catalysed by 2-hydroxy-3-oxopropionate reductase: C2E15_16865.
D-Glycerate <=> 2-Hydroxy-3-oxopropanoate. D-Glycerate + NADP+ <=> 2-Hydroxy-3-oxopropanoate + NADPH + H+ (R01747, EC 1.1.1.60). Catalysed by 2-hydroxy-3-oxopropionate reductase: C2E15_16865.
Chitobiose <=> N-Acetyl-D-glucosamine. Chitobiose + H2O <=> 2 N-Acetyl-D-glucosamine (R00022, EC 3.2.1.52). Catalysed by beta-N-acetylhexosaminidase: C2E15_08405; hexosaminidase: C2E15_02860.
Uroporphyrinogen I <=> Coproporphyrinogen I. Uroporphyrinogen I <=> Coproporphyrinogen I + 4 CO2 (R04972, EC 4.1.1.37). Catalysed by uroporphyrinogen decarboxylase: C2E15_19895.
Heme <=> Heme O. Heme + H2O + trans,trans-Farnesyl diphosphate <=> Heme O + Diphosphate (R07411, EC 2.5.1.141). Catalysed by heme o synthase: C2E15_05840.
Hydroxyproline <=> L-1-Pyrroline-3-hydroxy-5-carboxylate. Hydroxyproline + NAD+ <=> L-1-Pyrroline-3-hydroxy-5-carboxylate + NADH + H+ (R03291, EC 1.5.1.2). Catalysed by pyrroline-5-carboxylate reductase: C2E15_05630.
Hydroxyproline <=> L-1-Pyrroline-3-hydroxy-5-carboxylate. Hydroxyproline + NADP+ <=> L-1-Pyrroline-3-hydroxy-5-carboxylate + NADPH + H+ (R03293, EC 1.5.1.2). Catalysed by pyrroline-5-carboxylate reductase: C2E15_05630.
alpha-D-Ribose 1-phosphate <=> D-Ribose 5-phosphate (R01057, EC 5.4.2.2, 5.4.2.7). Catalysed by phosphoglucomutase: C2E15_06600; phosphopentomutase: deoB (C2E15_03915).
UMP <=> UTP. UTP + H2O <=> UMP + Diphosphate (R00662, EC 3.6.1.9, 3.6.1.-). Catalysed by nucleoside triphosphate diphosphatase: C2E15_16840; nucleoside triphosphate pyrophosphatase: C2E15_02420; UTP pyrophosphatase: C2E15_18275.
UMP <=> Uridine. UMP + H2O <=> Uridine + Orthophosphate (R00963, EC 3.1.3.5, 3.1.3.-). Catalysed by 5'/3'-nucleotidase: C2E15_16735; pyrimidine 5'-nucleotidase: C2E15_03500; 5'-nucleotidase / UDP-sugar diphosphatase: ushA.
UMP <=> Uracil. UMP + Diphosphate <=> Uracil + 5-Phospho-alpha-D-ribose 1-diphosphate (R00966, EC 2.4.2.9). Catalysed by uracil phosphoribosyltransferase: C2E15_15725.
UMP <=> Uridine. UTP + Uridine <=> UDP + UMP (R00967). Catalysed by uridine kinase: C2E15_13580.
UMP <=> Uridine. GTP + Uridine <=> GDP + UMP (R00968, EC 2.7.1.48). Catalysed by uridine kinase: C2E15_13580.
UMP <=> Uridine. ITP + Uridine <=> IDP + UMP (R00970). Catalysed by uridine kinase: C2E15_13580.
UMP <=> Uridine. dGTP + Uridine <=> dGDP + UMP (R01880). Catalysed by uridine kinase: C2E15_13580.
UMP <=> Uridine. dTTP + Uridine <=> dTDP + UMP (R02097). Catalysed by uridine kinase: C2E15_13580.
UMP <=> Uridine. dCTP + Uridine <=> dCDP + UMP (R02327). Catalysed by uridine kinase: C2E15_13580.
UMP <=> Uridine. dUTP + Uridine <=> dUDP + UMP (R02332). Catalysed by uridine kinase: C2E15_13580.
UMP <=> Uracil. UMP + H2O <=> Uracil + D-Ribose 5-phosphate (R12955, EC 3.2.2.10). Catalysed by pyrimidine/purine-5'-nucleotide nucleosidase: C2E15_16920.
Riboflavin <=> FMN. FMN + H2O <=> Riboflavin + Orthophosphate (R00548, EC 3.1.3.102). Catalysed by FMN hydrolase / 5-amino-6-(5-phospho-D-ribitylamino)uracil phosphatase: C2E15_06340; FMN hydrolase / 5-amino-6-(5-phospho-D-ribitylamino)uracil phosphatase: C2E15_20230.

Name of this pathway: Metabolic pathways - Mixta gaviniae
KEGG pathway pgz01100
